One subsystem of Results_151015_negative_control_0.25_iMM904_NADcorrected_1127_FTHFLm_YPD_g_m_n_c (tlawrence3/Tasmanian-Devil), a genome-scale metabolic model of Saccharomyces cerevisiae S288C: 3 reactions and 2 genes.
The model file names no subsystems; reactions are grouped by the subsystem or pathway that their identifiers have in BiGG, VMH, KEGG or MetaCyc, so a group may be only a fragment of its pathway.

1. N acetyl g glutamyl phosphate reductase  irreversible  mitochondrial, EC 1.2.1.38
   N Acetyl L glutamyl 5 phosphate -> N Acetyl L glutamate 5 semialdehyde  (mitochondrion)
   Genes: ARG56 [YER069W]

2. Arginase, EC 3.5.3.1
   L_Arginine -> Ornithine + Urea  (cytosol)
   Genes: CAR1 [YPL111W]

3. HCO3 equilibration reaction, EC 4.2.1.1
   CO2 <-> Bicarbonate  (mitochondrion)

Subsystem: Urea cycle/amino group metabolism